Lactobacillus ruminis DSM 20403 = NBRC 102161 (Tjmoutinho/Lactobacillus): Phenylalanine metabolism
Organism: Ligilactobacillus ruminis DSM 20403 = NBRC 102161
3 reactions and 5 genes.
The model file names no subsystems; reactions are grouped by the subsystem or pathway that their identifiers have in BiGG, VMH, KEGG or MetaCyc, so a group may be only a fragment of its pathway.

1. 2-phenylacetamide amidohydrolase, EC 3.5.1.4
   H2O + H+ + 2-Phenylacetamide ⇌ NH3 + PACT  (cytosol)
   Genes: 1423798_._4_._peg_._1779

2. acetaldehyde:NAD+ oxidoreductase (CoA-acetylating), EC 1.2.1.10
   NAD + CoA + Acetaldehyde ⇌ NADH + Acetyl-CoA + H+  (cytosol)
   Genes: 1423798_._4_._peg_._1649 or 1423798_._4_._peg_._1719

3. L-Phenylalanine:2-oxoglutarate aminotransferase, EC 2.6.1.1, 2.6.1.5, 2.6.1.57
   2-Oxoglutarate + L-Phenylalanine ⇌ L-Glutamate + Phenylpyruvate  (cytosol)
   Genes: 1423798_._4_._peg_._293 or 1423798_._4_._peg_._1851

Genes: 1423798_._4_._peg_._1779, 1423798_._4_._peg_._1649, 1423798_._4_._peg_._1719, 1423798_._4_._peg_._293, 1423798_._4_._peg_._1851